# Cardiolipin Biosynthesis CL(i-13:0/20:0/23:0/24:0) (SMP0711880)

Organism: Rattus norvegicus
Category: Metabolite Pathway / Metabolic
Propagated by homology from SMP0246207

## Description
Cardiolipin (CL) is an important component of the inner mitochondrial membrane where it constitutes about 20% of the total lipid composition. It is essential for the optimal function of numerous enzymes that are involved in mitochondrial energy metabolism (Wikipedia). Cardiolipin biosynthesis occurs mainly in the mitochondria, but there also exists an alternative synthesis route for CDP-diacylglycerol that takes place in the endoplasmic reticulum. This second route may supplement this pathway. All membrane-localized enzymes are coloured dark green in the image. First, dihydroxyacetone phosphate (or glycerone phosphate) from glycolysis is used by the cytosolic enzyme glycerol-3-phosphate dehydrogenase [NAD(+)] to synthesize sn-glycerol 3-phosphate. Second, the mitochondrial outer membrane enzyme glycerol-3-phosphate acyltransferase esterifies an acyl-group to the sn-1 position of sn-glycerol 3-phosphate to form 1-acyl-sn-glycerol 3-phosphate (lysophosphatidic acid or LPA). Third, the enzyme 1-acyl-sn-glycerol-3-phosphate acyltransferase converts LPA into phosphatidic acid (PA or 1,2-diacyl-sn-glycerol 3-phosphate) by esterifying an acyl-group to the sn-2 position of the glycerol backbone. PA is then transferred to the inner mitochondrial membrane to continue cardiolipin synthesis. Fourth, magnesium-dependent phosphatidate cytidylyltransferase catalyzes the conversion of PA into CDP-diacylglycerol. Fifth, CDP-diacylglycerol--glycerol-3-phosphate 3-phosphatidyltransferase synthesizes phosphatidylglycerophosphate (PGP). Sixth, phosphatidylglycerophosphatase and protein-tyrosine phosphatase dephosphorylates PGP to form phosphatidylglycerol (PG). Last, cardiolipin synthase catalyzes the synthesis of cardiolipin by transferring a phosphatidyl group from a second CDP-diacylglycerol to PG. It requires a divalent metal cation cofactor.

## References
PMID 15057822, PMID 22673903, PMID 15489334, PMID 15632090